450.90 (emmamglass/PATHGENN): Biotin metabolism
Organism: Legionella longbeachae
7 reactions and 11 genes.
The model file names no subsystems; reactions are grouped by the subsystem or pathway that their identifiers have in BiGG, VMH, KEGG or MetaCyc, so a group may be only a fragment of its pathway.
The model names genes by KEGG entries, such as llo:LLO_0564. These are probably homologs, not this organism's own genes.

reaction | equation | compartment | EC | gene rule | PMID
rxn16385_c: S-Adenosyl-L-Methionine:Malonyl-Coa O-Methyltransferase | Malonyl-CoA + S-Adenosyl-L-methionine <-> Malonyl-CoA methyl ester + S-Adenosyl-homocysteine | cytosol | 2.1.1.197 | llo:LLO_0564 or msq:BKP64_02015 | -
rxn02297_c: 6-Carboxyhexanoyl-Coa:L-Alanine C-Carboxyhexanoyltransferase (Decarboxylating) | Pimeloyl-CoA + L-Alanine + H+ <-> 8-Amino-7-oxononanoate + CoA + CO2 | cytosol | 2.3.1.47 | llo:LLO_3178 or plp:Ple7327_4588 or llo:LLO_1731 | -
rxn27779_c: 7,8-diaminonanoate transaminase | S-Adenosyl-L-methionine + 8-Amino-7-oxononanoate <-> S-Adenosyl-4-methylthio-2-oxobutanoate + 7-8-Diaminononanoate | cytosol | 2.6.1.62 | llo:LLO_1733 | -
rxn27785_c: 7,8-Diaminononanoate:carbon-dioxide cyclo-ligase | 7-8-Diaminononanoate + ATP + CO2 -> Dethiobiotin + ADP + Phosphate + 3 H+ | cytosol | 6.3.3.3 | llo:LLO_1729 or sgl:SG1466 | -
rxn00792_c: Biotin:CoA ligase (AMP-forming) | BIOT + ATP -> Biotinyl-5-AMP + PPi | cytosol | 6.2.1.11, 6.3.4.10, 6.3.4.11 | llo:LLO_2070 | -
rxn06864_c: Biotinyl-5'-AMP:apo-[carboxylase] ligase (AMP-forming) | Apo-[carboxylase] + Biotinyl-5-AMP <-> AMP + 2 H+ + Holo-[carboxylase] | cytosol | 6.3.4.10, 6.3.4.11, 6.3.4.15 | llo:LLO_2070 | -
rxn16573_c: Pimelyl-[Acyl-Carrier Protein] Methyl Ester Hydrolase | O-[S-(6-methoxycarbonylhexanoyl)pantetheine-4'-phosphoryl]-L-serine(1-) residue + H2O <-> 7-Hydroxy-7-oxoheptanoyl-[acyl-carrier protein] + Methanol | cytosol | 3.1.1.85 | llo:LLO_1730 or gme:Gmet_0843 | -